Thiamine metabolism in Halanaerobium praevalens DSM 2228
Subsystem of KBase model GCF_000165465.1, a genome-scale metabolic model of Halanaerobium praevalens DSM 2228. It holds 7 reactions and 6 genes.
The model file names no subsystems; reactions are grouped by the subsystem or pathway that their identifiers have in BiGG, VMH, KEGG or MetaCyc, so a group may be only a fragment of its pathway.

1. ATP:4-amino-5-hydroxymethyl-2-methylpyrimidine 5-phosphotransferase (rxn02484_c0), EC 2.7.1.49
   ATP + Toxopyrimidine <=> ADP + H+ + 4-Amino-5-phosphomethyl-2-methylpyrimidine  (cytosol)
   Genes: HPRAE_RS02220

2. ATP:4-amino-2-methyl-5-phosphomethylpyrimidine phosphotransferase (rxn03108_c0), EC 2.7.4.7
   ATP + H+ + 4-Amino-5-phosphomethyl-2-methylpyrimidine <=> ADP + 4-Amino-2-methyl-5-diphosphomethylpyrimidine  (cytosol)
   Genes: HPRAE_RS02220

3. 2-methyl-4-amino-5-hydroxymethylpyrimidine-diphosphate:4-methyl-5-(2-phosphoethyl)-thiazole 2-methyl-4-aminopyridine-5-methenyltransferase (rxn02305_c0), EC 2.5.1.3
   4-Methyl-5--2-phosphoethyl-thiazole + 4-Amino-2-methyl-5-diphosphomethylpyrimidine <=> PPi + Thiamine phosphate  (cytosol)
   Genes: HPRAE_RS02225

4. ATP:thiamin-phosphate phosphotransferase (rxn00438_c0), EC 2.7.4.16
   ATP + H+ + Thiamine phosphate <=> ADP + TPP  (cytosol)
   Genes: HPRAE_RS09030

5. ATP:thiamine diphosphotransferase (rxn00440_c0), EC 2.7.6.2
   ATP + Thiamin <=> AMP + TPP + H+  (cytosol)
   Genes: HPRAE_RS03875

6. 1-Deoxy-D-xylulose-5-phosphate pyruvate-lyase (carboxylating) (rxn03909_c0), EC 2.2.1.7
   Pyruvate + H+ + Glyceraldehyde3-phosphate => CO2 + 1-deoxy-D-xylulose5-phosphate  (cytosol)
   Genes: HPRAE_RS04635

7. ATP:4-methyl-5-(2-hydroxyethyl)-thiazole 2-phosphotransferase (rxn03075_c0), EC 2.7.1.50
   ATP + 4-Methyl-5--2-hydroxyethyl-thiazole <=> ADP + H+ + 4-Methyl-5--2-phosphoethyl-thiazole  (cytosol)
   Genes: HPRAE_RS02230

Genes: HPRAE_RS02225, HPRAE_RS02220, HPRAE_RS03875, HPRAE_RS04635, HPRAE_RS02230, HPRAE_RS09030